Glycine and Serine Metabolism in an organism or community that the file does not name
Subsystem of E. coli iJR904 (bioasp/meneco-pp), a genome-scale metabolic model of an organism or community that the file does not name. It holds 9 reactions.
The model file names no subsystems; reactions are grouped by the subsystem or pathway that their identifiers have in BiGG, VMH, KEGG or MetaCyc, so a group may be only a fragment of its pathway.

1. D-serine dehydrogenase
   NADP+ + ser-D <-> H+ + NADPH + 2-Aminomalonate semialdehyde  (cytosol)

2. Glycine hydroxymethyltransferase, reversible, EC 2.1.2.1
   ser-L + 5,6,7,8-Tetrahydrofolate <-> 5,10-Methylenetetrahydrofolate + H2O + Glycine  (cytosol)

3. Glycine C-acetyltransferase, EC 2.3.1.29, 2.3.1.37
   Acetyl-CoA + Glycine <-> L-2-Amino-3-oxobutanoate + CoA  (cytosol)

4. Glycerate kinase, EC 2.7.1.165, 2.7.1.31
   ATP C10H12N5O13P3 + (R)-Glycerate -> ADP C10H12N5O10P2 + H+ + D-Glycerate 2-phosphate  (cytosol)

5. Phosphoglycerate dehydrogenase, EC 1.1.1.95
   3-Phospho-D-glycerate + NAD+ -> H+ + 3-Phosphohydroxypyruvate + NADH  (cytosol)

6. Phospho-L-serine phosphatase (periplasmic), EC 3.1.3.3
   H2O + pser-L -> Phosphate + ser-L  (periplasm)

7. Sarcosine oxidase, EC 1.5.3.1
   H2O + O2 + Sarcosine C3H7NO2 -> Hydrogen peroxide + Formaldehyde + Glycine  (cytosol)

8. D-serine deaminase, EC 4.3.1.18
   ser-D -> Pyruvate + Ammonium  (cytosol)

9. L-threonine dehydrogenase, EC 1.1.1.103
   NAD+ + thr-L -> L-2-Amino-3-oxobutanoate + H+ + NADH  (cytosol)